A KEGG organism pathway
Organism: Musa acuminata (dessert banana) (Eukaryotes > Plants > Monocots > Banana family) (part 5 of 5)
The steps and any description are KEGG's general ones. This genome's genes are matched to them by orthology.

Further reactions
Succinate <=> Succinyl-CoA. GTP + Succinate + CoA <=> GDP + Orthophosphate + Succinyl-CoA (R00432, EC 6.2.1.4). Catalysed by succinyl-CoA synthetase alpha subunit: 103975717, 103994643, 135605778, 135619547; succinyl-CoA synthetase beta subunit: 103994981, 135619229.
Succinate <=> Succinyl-CoA. ITP + Succinate + CoA <=> IDP + Orthophosphate + Succinyl-CoA (R00727, EC 6.2.1.4). Catalysed by succinyl-CoA synthetase alpha subunit: 103975717, 103994643, 135605778, 135619547; succinyl-CoA synthetase beta subunit: 103994981, 135619229.
Succinate <=> Fumarate. Quinone + Succinate <=> Hydroquinone + Fumarate (R02164, EC 1.3.5.1). Catalysed by succinate dehydrogenase (ubiquinone) flavoprotein subunit: 103989592, 103990978, 135615695, 135616489; succinate dehydrogenase (ubiquinone) iron-sulfur subunit: 103970730, 103971850, 103974101, 108951441, 135627896; succinate dehydrogenase (ubiquinone) cytochrome b560 subunit: 103971629, 103974248, 135626498; succinate dehydrogenase (ubiquinone) subunit 4: 103978640, 103998747, 135623531.
L-Threonine <=> Glycine. L-Threonine <=> Glycine + Acetaldehyde (R00751, EC 4.1.2.48). Catalysed by threonine aldolase: 103975743, 135605754.
L-Threonine <=> 2-Oxobutanoate. L-Threonine <=> 2-Oxobutanoate + Ammonia (R00996, EC 4.3.1.19). Catalysed by threonine dehydratase: 103985092, 103993962, 103998932.
Abscisate <=> 8'-Hydroxyabscisate. Abscisate + [Reduced NADPH---hemoprotein reductase] + Oxygen <=> 8'-Hydroxyabscisate + [Oxidized NADPH---hemoprotein reductase] + H2O (R07202, EC 1.14.14.137). Catalysed by (+)-abscisic acid 8'-hydroxylase: 103977534, 103981920, 103983051, 103990398, 103995476, 103997992.
dTDP-L-rhamnose <=> dTDP-4-oxo-6-deoxy-D-glucose. dTDP-L-rhamnose + NADP+ <=> dTDP-4-oxo-6-deoxy-D-glucose + NADPH + H+ (R08935, EC 1.1.1.-). Catalysed by 3,5-epimerase/4-reductase: 103976110, 103984640.
(6E)-8-Hydroxygeraniol <=> (6E)-8-Oxogeranial. (6E)-8-Hydroxygeraniol + 2 NADP+ <=> (6E)-8-Oxogeranial + 2 NADPH + 2 H+ (R08499, EC 1.1.1.324). Catalysed by 8-hydroxygeraniol dehydrogenase: 103990403.
Geranyl diphosphate <=> all-trans-Nonaprenyl diphosphate. Geranyl diphosphate + 7 Isopentenyl diphosphate <=> all-trans-Nonaprenyl diphosphate + 7 Diphosphate (R09250, EC 2.5.1.84). Catalysed by all-trans-nonaprenyl-diphosphate synthase: 103989203, 135615486.
delta-Carotene <=> epsilon-Carotene (R07840, EC 5.5.1.18). Catalysed by lycopene epsilon-cyclase: 103988322, 135583099.
beta-Carotene <=> 9-cis-beta-Carotene (R10282, EC 5.2.1.14). Catalysed by beta-carotene isomerase: 103976367, 103986218.
9-cis-beta-Carotene <=> 9-cis-10'-Apo-beta-carotenal. 9-cis-beta-Carotene + Oxygen <=> 9-cis-10'-Apo-beta-carotenal + beta-Ionone (R10557, EC 1.13.11.68). Catalysed by 9-cis-beta-carotene 9',10'-cleaving dioxygenase: 103972006, 135627326.
9-cis-10'-Apo-beta-carotenal <=> Carlactone. 9-cis-10'-Apo-beta-carotenal + 2 Oxygen <=> Carlactone + (2E,4E,6E)-7-Hydroxy-4-methylhepta-2,4,6-trienal (R10558, EC 1.13.11.69). Catalysed by carlactone synthase / all-trans-10'-apo-beta-carotenal 13,14-cleaving dioxygenase: 103975947, 103989799.
Links Echinenone and 3'-Hydroxyechinenone. Echinenone + 2 Reduced ferredoxin + H+ + Oxygen <=> 3'-Hydroxyechinenone + 2 Oxidized ferredoxin + H2O (R07561, EC 1.14.15.24). Catalysed by beta-carotene 3-hydroxylase: 103970270, 103972048, 103993184.
Links 3'-Hydroxyechinenone and Adonixanthin. 3'-Hydroxyechinenone + 2 Reduced ferredoxin + H+ + Oxygen <=> Adonixanthin + 2 Oxidized ferredoxin + H2O (R07569, EC 1.14.15.24). Catalysed by beta-carotene 3-hydroxylase: 103970270, 103972048, 103993184.
Echinenone <=> 3-Hydroxyechinenone. Echinenone + 2 Reduced ferredoxin + H+ + Oxygen <=> 3-Hydroxyechinenone + 2 Oxidized ferredoxin + H2O (R07562, EC 1.14.15.24). Catalysed by beta-carotene 3-hydroxylase: 103970270, 103972048, 103993184.
3-Hydroxyechinenone <=> Adonixanthin. 3-Hydroxyechinenone + 2 Reduced ferredoxin + H+ + Oxygen <=> Adonixanthin + 2 Oxidized ferredoxin + H2O (R07570, EC 1.14.15.24). Catalysed by beta-carotene 3-hydroxylase: 103970270, 103972048, 103993184.
Dihydrokaempferol <=> Taxifolin. Dihydrokaempferol + [Reduced NADPH---hemoprotein reductase] + Oxygen <=> Taxifolin + [Oxidized NADPH---hemoprotein reductase] + H2O (R03124, EC 1.14.14.81, 1.14.14.82). Catalysed by flavonoid 3'-monooxygenase: 103979831, 135608490; flavonoid 3',5'-hydroxylase: 103970890, 103971552, 103973791, 103974749, 103993499, 103993746, 103998211, 104000770, 108951142.
Dihydrokaempferol <=> Kaempferol. Dihydrokaempferol + 2-Oxoglutarate + Oxygen <=> Kaempferol + Succinate + CO2 + H2O (R03126, EC 1.14.20.6). Catalysed by flavonol synthase: 103969181, 103969182, 103977541, 103995223.
Kaempferol <=> Quercetin. Kaempferol + [Reduced NADPH---hemoprotein reductase] + Oxygen <=> Quercetin + [Oxidized NADPH---hemoprotein reductase] + H2O (R06538, EC 1.14.14.81, 1.14.14.82). Catalysed by flavonoid 3'-monooxygenase: 103979831, 135608490; flavonoid 3',5'-hydroxylase: 103970890, 103971552, 103973791, 103974749, 103993499, 103993746, 103998211, 104000770, 108951142.
Kaempferol 3-O-glucoside <=> Kaempferol-3-O-rutinoside. Kaempferol 3-O-glucoside + UDP-L-rhamnose <=> Kaempferol-3-O-rutinoside + UDP (R12046, EC 2.4.1.159). Catalysed by flavonol-3-O-glucoside L-rhamnosyltransferase: 103997158, 135622692.
cis-3,4-Leucopelargonidin <=> Dihydrokaempferol. cis-3,4-Leucopelargonidin + 2-Oxoglutarate + Oxygen <=> Dihydrokaempferol + Succinate + CO2 + H2O (R06540, EC 1.14.20.4). Catalysed by anthocyanidin synthase: 103983889, 135612142.
cis-3,4-Leucopelargonidin <=> Afzelechin. cis-3,4-Leucopelargonidin + NADPH + H+ <=> Afzelechin + NADP+ + H2O (R06615, EC 1.17.1.3). Catalysed by leucoanthocyanidin reductase: 103974395.
Pelargonidin <=> Pelargonidin 3-O-glucoside. Pelargonidin + UDP-glucose <=> Pelargonidin 3-O-glucoside + UDP (R06534, EC 2.4.1.115). Catalysed by anthocyanidin 3-O-glucosyltransferase: 103969068, 103969873, 103975050, 103976895, 108953348.
Fe-coproporphyrin III <=> Coproporphyrin III. Fe-coproporphyrin III + 2 H+ <=> Coproporphyrin III + Fe2+ (R11329, EC 4.99.1.9). Catalysed by protoporphyrin/coproporphyrin ferrochelatase: 103992716, 103995960.
Aminofructose 6-phosphate <=> Iminoerythrose 4-phosphate. Aminofructose 6-phosphate + D-Ribose 5-phosphate <=> Iminoerythrose 4-phosphate + Sedoheptulose 7-phosphate (R06590, EC 2.2.1.1). Catalysed by transketolase: 103977924, 103993252, 103998561.
Cadaverine <=> 5-Aminopentanal. Cadaverine + H2O + Oxygen <=> 5-Aminopentanal + Ammonia + Hydrogen peroxide (R06740, EC 1.4.3.21). Catalysed by primary-amine oxidase: 103968460, 103987137, 103987620, 103993259, 103993955, 103994655, 103995027, 103997609.
AMP <=> ADP. ADP + H2O <=> AMP + Orthophosphate (R00122, EC 3.6.1.5). Catalysed by apyrase: 103982847, 103992480, 103997392; apyrase: 103973994, 103984193, 103989659, 103996977.
AMP <=> ADP. ATP + AMP <=> 2 ADP (R00127, EC 2.7.4.3). Catalysed by adenylate kinase: 103968436, 103970152, 103970735, 103980566, 103982745, 103987638, 103992639, 103998801, 103999949, 104000513; adenylate kinase: 103995550, 135620336.
AMP <=> IMP. AMP + H2O <=> IMP + Ammonia (R00181, EC 3.5.4.6). Catalysed by AMP deaminase: 103972344, 103987917, 104000954.
IMP <=> 1-(5'-Phosphoribosyl)-5-formamido-4-imidazolecarboxamide. IMP + H2O <=> 1-(5'-Phosphoribosyl)-5-formamido-4-imidazolecarboxamide (R01127, EC 3.5.4.10). Catalysed by phosphoribosylaminoimidazolecarboxamide formyltransferase / IMP cyclohydrolase: 103974849, 103999496.
IMP <=> Xanthosine 5'-phosphate. IMP + NAD+ + H2O <=> Xanthosine 5'-phosphate + NADH + H+ (R01130, EC 1.1.1.205). Catalysed by IMP dehydrogenase: 103972201, 103985318.
Xanthosine 5'-phosphate <=> Xanthine. Xanthosine 5'-phosphate + Diphosphate <=> Xanthine + 5-Phospho-alpha-D-ribose 1-diphosphate (R02142, EC 2.4.2.8). Catalysed by hypoxanthine phosphoribosyltransferase: 103986602.
Xanthosine 5'-phosphate <=> Xanthosine. Xanthosine 5'-phosphate + H2O <=> Xanthosine + Orthophosphate (R02719, EC 3.1.3.5). Catalysed by 5'-nucleotidase: 103982962, 135610894; 5'/3'-nucleotidase: 103973885, 103978786, 103993772, 103993956, 104000351.
L-Asparagine <=> L-Aspartate. L-Asparagine + H2O <=> L-Aspartate + Ammonia (R00485, EC 3.5.1.1). Catalysed by L-asparaginase / beta-aspartyl-peptidase: 103974512, 103989416, 103994660, 103998919.
Sulfate <=> Adenylyl sulfate. ATP + Sulfate <=> Diphosphate + Adenylyl sulfate (R00529, EC 2.7.7.4). Catalysed by 3'-phosphoadenosine 5'-phosphosulfate synthase: 103978190, 103981922, 103986179, 103996156.
L-Asparagine <=> L-Aspartate. ATP + L-Aspartate + L-Glutamine + H2O <=> AMP + Diphosphate + L-Asparagine + L-Glutamate (R00578, EC 6.3.5.4). Catalysed by asparagine synthase (glutamine-hydrolysing): 103986184, 103996943, 103998001.
N-Acetylornithine <=> L-Ornithine. N-Acetylornithine + H2O <=> Acetate + L-Ornithine (R00669, EC 3.5.1.14, 3.5.1.16). Catalysed by acetylornithine deacetylase: 103970028, 135627658; aminoacylase: 103976998, 103989500.
(S)-Lactate <=> Pyruvate. (S)-Lactate + NAD+ <=> Pyruvate + NADH + H+ (R00703, EC 1.1.1.27). Catalysed by L-lactate dehydrogenase: 103990441, 103990442, 103992844.
Ethanol <=> Acetaldehyde. Ethanol + NADP+ <=> Acetaldehyde + NADPH + H+ (R00746, EC 1.1.1.2). Catalysed by alcohol dehydrogenase (NADP+): 103977033, 103982731, 103986134, 104000150.
Ethanol <=> Acetaldehyde. Ethanol + NAD+ <=> Acetaldehyde + NADH + H+ (R00754, EC 1.1.1.1). Catalysed by alcohol dehydrogenase: 103982408, 103982733; S-(hydroxymethyl)glutathione dehydrogenase / alcohol dehydrogenase: 103991424, 103991429, 103999478; alcohol dehydrogenase class-P: 103970651, 103976061, 103988144, 103995941, 103997450.
5-Phosphoribosylamine <=> 5-Phospho-alpha-D-ribose 1-diphosphate. 5-Phosphoribosylamine + Diphosphate + L-Glutamate <=> L-Glutamine + 5-Phospho-alpha-D-ribose 1-diphosphate + H2O (R01072, EC 2.4.2.14). Catalysed by amidophosphoribosyltransferase: 103973759, 103979118, 103981798.
L-Leucine <=> 4-Methyl-2-oxopentanoate. L-Leucine + 2-Oxoglutarate <=> 4-Methyl-2-oxopentanoate + L-Glutamate (R01090, EC 2.6.1.42). Catalysed by branched-chain amino acid aminotransferase: 103978344, 103978345, 103993814, 103996185.
Butanoyl-CoA <=> Crotonoyl-CoA. Butanoyl-CoA + FAD <=> FADH2 + Crotonoyl-CoA (R01175, EC 1.3.3.6, 1.3.8.7). Catalysed by acyl-CoA oxidase: 103975485, 103976712, 103988251, 103990377, 103995422; acyl-CoA dehydrogenase: 103995889, 135620128.
L-Asparagine <=> 3-Cyano-L-alanine. L-Asparagine <=> 3-Cyano-L-alanine + H2O (R01267, EC 3.5.5.4, 4.2.1.65). Catalysed by beta-cyano-L-alanine hydratase/nitrilase: 103994490.
alpha-D-Glucose <=> beta-D-Glucose (R01602, EC 5.1.3.3). Catalysed by aldose 1-epimerase: 103985428, 103988770, 103995520, 103997662.
beta-D-Glucose <=> beta-D-Glucose 6-phosphate. ATP + beta-D-Glucose <=> ADP + beta-D-Glucose 6-phosphate (R01600, EC 2.7.1.1). Catalysed by hexokinase: 103970509, 103974858, 103978458, 103979715, 103988247, 103988590, 103989133, 103995938, 103996098.
alpha-D-Glucose <=> alpha-D-Glucose 6-phosphate. ATP + alpha-D-Glucose <=> ADP + alpha-D-Glucose 6-phosphate (R01786, EC 2.7.1.1). Catalysed by hexokinase: 103970509, 103974858, 103978458, 103979715, 103988247, 103988590, 103989133, 103995938, 103996098.
(S)-3-Hydroxybutanoyl-CoA <=> Acetoacetyl-CoA. (S)-3-Hydroxybutanoyl-CoA + NAD+ <=> Acetoacetyl-CoA + NADH + H+ (R01975, EC 1.1.1.35). Catalysed by enoyl-CoA hydratase/3-hydroxyacyl-CoA dehydrogenase: 103969314, 103978957, 103991664, 103995050.
2-Hexaprenyl-3-methyl-5-hydroxy-6-methoxy-1,4-benzoquinone <=> Ubiquinone-6. 2-Hexaprenyl-3-methyl-5-hydroxy-6-methoxy-1,4-benzoquinone + S-Adenosyl-L-methionine <=> Ubiquinone-6 + S-Adenosyl-L-homocysteine (R02175, EC 2.1.1.64). Catalysed by polyprenyldihydroxybenzoate methyltransferase / 3-demethylubiquinol 3-O-methyltransferase: 103997549.
N-Acetylornithine <=> N-Acetyl-L-glutamate 5-semialdehyde. N-Acetylornithine + 2-Oxoglutarate <=> N-Acetyl-L-glutamate 5-semialdehyde + L-Glutamate (R02283, EC 2.6.1.11). Catalysed by acetylornithine aminotransferase: 103972341, 103996944.
Cinnamaldehyde <=> Cinnamoyl-CoA. Cinnamaldehyde + CoA + NADP+ <=> Cinnamoyl-CoA + NADPH + H+ (R02506, EC 1.2.1.44). Catalysed by cinnamoyl-CoA reductase: 103970696, 103970996, 103983923.
(+)-Neomenthol <=> (-)-Menthone. (+)-Neomenthol + NADP+ <=> (-)-Menthone + NADPH + H+ (R02548, EC 1.1.1.208). Catalysed by (+)-neomenthol dehydrogenase: 103984761, 104000601.
Prunasin <=> Mandelonitrile. Prunasin + H2O <=> Mandelonitrile + D-Glucose (R02558, EC 3.2.1.21). Catalysed by beta-glucosidase: 103992381, 103996373, 103997720; beta-glucosidase: 103979784, 103980861, 103980862, 103981460, 103984290, 103987864, 103994336, 103994337, 103997551, 103999048; beta-glucosidase: 103970559, 103974871, 103979607, 103979901, 103982461, 103994982.
Long-chain acyl-CoA <=> Long-chain fatty acid. Long-chain acyl-CoA + H2O <=> Long-chain fatty acid + CoA (R09450, EC 3.1.2.2). Catalysed by acyl-coenzyme A thioesterase 1/2/4: 103973237, 103993253.
Long-chain acyl-CoA <=> Wax ester (R09474, EC 2.3.1.20). Catalysed by diacylglycerol/phytol O-acyltransferase: 103972414, 103994870.
Long-chain acyl-CoA <=> Long-chain alcohol. Long-chain acyl-CoA + 2 NADPH + 2 H+ <=> Long-chain alcohol + 2 NADP+ + CoA (R10104, EC 1.2.1.84). Catalysed by alcohol-forming fatty acyl-CoA reductase: 103977526, 103988494, 103999393, 103999397, 103999469, 103999561.
Long-chain alcohol <=> Wax ester. Long-chain acyl-CoA + Long-chain alcohol <=> CoA + Wax ester (R13459, EC 2.3.1.75). Catalysed by long-chain-alcohol O-fatty-acyltransferase: 103981953.
Tropine <=> Tropinone. Tropine + NADP+ <=> Tropinone + NADPH + H+ (R02832, EC 1.1.1.206). Catalysed by tropinone reductase I: 103972276, 103990171, 103996856, 103996857, 103996858, 103996859, 103996860, 103999635, 103999636, 104000901.
Prunasin <=> Amygdalin. Prunasin + D-Glucose <=> Amygdalin + H2O (R02985, EC 3.2.1.21). Catalysed by beta-glucosidase: 103992381, 103996373, 103997720; beta-glucosidase: 103979784, 103980861, 103980862, 103981460, 103984290, 103987864, 103994336, 103994337, 103997551, 103999048; beta-glucosidase: 103970559, 103974871, 103979607, 103979901, 103982461, 103994982.
(S)-3-Hydroxybutanoyl-CoA <=> Crotonoyl-CoA. (S)-3-Hydroxybutanoyl-CoA <=> Crotonoyl-CoA + H2O (R03026, EC 4.2.1.17). Catalysed by enoyl-CoA hydratase: 103970433, 103993324; enoyl-CoA hydratase/3-hydroxyacyl-CoA dehydrogenase: 103969314, 103978957, 103991664, 103995050.
(S)-2-Methylbutanoyl-CoA <=> 2-Methylbut-2-enoyl-CoA. (S)-2-Methylbutanoyl-CoA + Acceptor <=> 2-Methylbut-2-enoyl-CoA + Reduced acceptor (R03172, EC 1.3.8.7). Catalysed by acyl-CoA dehydrogenase: 103995889, 135620128.
Links (S)-2-Methylbutanoyl-CoA and CoA. (S)-2-Methylbutanoyl-CoA + Enzyme N6-(dihydrolipoyl)lysine <=> CoA + [Dihydrolipoyllysine-residue (2-methylpropanoyl)transferase] S-(2-methylbutanoyl)dihydrolipoyllysine (R03174, EC 2.3.1.168). Catalysed by 2-oxoisovalerate dehydrogenase E2 component (dihydrolipoyl transacylase): 103999783, 135624293.
Lathosterol <=> 5alpha-Cholest-8-en-3beta-ol (R03353, EC 5.3.3.5). Catalysed by cholestenol Delta-isomerase: 103987096, 135614434.
(3Z)-Phytochromobilin <=> Biliverdin. (3Z)-Phytochromobilin + 2 Oxidized ferredoxin <=> Biliverdin + 2 Reduced ferredoxin (R03678, EC 1.3.7.4). Catalysed by phytochromobilin:ferredoxin oxidoreductase: 103976148.
5-Phosphoribosylamine <=> 5'-Phosphoribosylglycinamide. ATP + 5-Phosphoribosylamine + Glycine <=> ADP + Orthophosphate + 5'-Phosphoribosylglycinamide (R04144, EC 6.3.4.13). Catalysed by phosphoribosylamine---glycine ligase: 103996571, 104000760.
5'-Phosphoribosylglycinamide <=> 5'-Phosphoribosyl-N-formylglycinamide. 10-Formyltetrahydrofolate + 5'-Phosphoribosylglycinamide <=> Tetrahydrofolate + 5'-Phosphoribosyl-N-formylglycinamide (R04325, EC 2.1.2.2). Catalysed by phosphoribosylglycinamide formyltransferase: 103971109, 103971851.
5'-Phosphoribosyl-N-formylglycinamide <=> 2-(Formamido)-N1-(5'-phosphoribosyl)acetamidine. ATP + 5'-Phosphoribosyl-N-formylglycinamide + L-Glutamine + H2O <=> ADP + Orthophosphate + 2-(Formamido)-N1-(5'-phosphoribosyl)acetamidine + L-Glutamate (R04463, EC 6.3.5.3). Catalysed by phosphoribosylformylglycinamidine synthase: 104000109, 135599127.
2-(Formamido)-N1-(5'-phosphoribosyl)acetamidine <=> Aminoimidazole ribotide. ATP + 2-(Formamido)-N1-(5'-phosphoribosyl)acetamidine <=> ADP + Orthophosphate + Aminoimidazole ribotide (R04208, EC 6.3.3.1). Catalysed by phosphoribosylformylglycinamidine cyclo-ligase: 103972402, 135626973.
1-(5-Phospho-D-ribosyl)-5-amino-4-imidazolecarboxylate <=> Aminoimidazole ribotide. 1-(5-Phospho-D-ribosyl)-5-amino-4-imidazolecarboxylate <=> Aminoimidazole ribotide + CO2 (R04209, EC 4.1.1.21). Catalysed by phosphoribosylaminoimidazole carboxylase: 103973031.
1-(5-Phospho-D-ribosyl)-5-amino-4-imidazolecarboxylate <=> 1-(5'-Phosphoribosyl)-5-amino-4-(N-succinocarboxamide)-imidazole. ATP + 1-(5-Phospho-D-ribosyl)-5-amino-4-imidazolecarboxylate + L-Aspartate <=> ADP + Orthophosphate + 1-(5'-Phosphoribosyl)-5-amino-4-(N-succinocarboxamide)-imidazole (R04591, EC 6.3.2.6). Catalysed by phosphoribosylaminoimidazole-succinocarboxamide synthase: 103992229.
1-(5'-Phosphoribosyl)-5-amino-4-(N-succinocarboxamide)-imidazole <=> 1-(5'-Phosphoribosyl)-5-amino-4-imidazolecarboxamide. 1-(5'-Phosphoribosyl)-5-amino-4-(N-succinocarboxamide)-imidazole <=> Fumarate + 1-(5'-Phosphoribosyl)-5-amino-4-imidazolecarboxamide (R04559, EC 4.3.2.2). Catalysed by adenylosuccinate lyase: 103993921, 135618653.
1-(5'-Phosphoribosyl)-5-amino-4-imidazolecarboxamide <=> 1-(5'-Phosphoribosyl)-5-formamido-4-imidazolecarboxamide. 10-Formyltetrahydrofolate + 1-(5'-Phosphoribosyl)-5-amino-4-imidazolecarboxamide <=> Tetrahydrofolate + 1-(5'-Phosphoribosyl)-5-formamido-4-imidazolecarboxamide (R04560, EC 2.1.2.3). Catalysed by phosphoribosylaminoimidazolecarboxamide formyltransferase / IMP cyclohydrolase: 103974849, 103999496.
(2S,3S)-3-Hydroxy-2-methylbutanoyl-CoA <=> 2-Methylbut-2-enoyl-CoA. (2S,3S)-3-Hydroxy-2-methylbutanoyl-CoA <=> 2-Methylbut-2-enoyl-CoA + H2O (R04204, EC 4.2.1.17). Catalysed by enoyl-CoA hydratase: 103970433, 103993324.
(-)-Jasmonic acid <=> Methyl jasmonate. S-Adenosyl-L-methionine + (-)-Jasmonic acid <=> S-Adenosyl-L-homocysteine + Methyl jasmonate (R05759, EC 2.1.1.141). Catalysed by jasmonate O-methyltransferase: 103971464, 103977234.
Divinyl chlorophyllide a <=> Chlorophyllide. Divinyl chlorophyllide a + NADPH + H+ <=> Chlorophyllide + NADP+ (R06272, EC 1.3.1.75). Catalysed by divinyl chlorophyllide a 8-vinyl-reductase: 103995345, 135619684.
Chlorophyllide <=> Protochlorophyllide. Chlorophyllide + NADP+ <=> Protochlorophyllide + NADPH + H+ (R03845, EC 1.3.1.33). Catalysed by protochlorophyllide reductase: 103970181, 103978249, 103990664.
Protochlorophyllide <=> Divinylprotochlorophyllide. Divinylprotochlorophyllide + NADPH + H+ <=> Protochlorophyllide + NADP+ (R06896, EC 1.3.1.75). Catalysed by divinyl chlorophyllide a 8-vinyl-reductase: 103995345, 135619684.
Chlorophyllide <=> Chlorophyll a. Chlorophyll a + H2O <=> Chlorophyllide + Phytol (R05618, EC 3.1.1.14). Catalysed by chlorophyllase: 103978829.
Chlorophyll a <=> Pheophytin a. Chlorophyll a + 2 H+ <=> Pheophytin a + Magnesium cation (R08584, EC 4.99.1.10). Catalysed by magnesium dechelatase: 103971055, 103973357, 103979345, 103993530.
Chlorophyllide <=> Chlorophyll a. Chlorophyllide + Phytyl diphosphate <=> Chlorophyll a + Diphosphate (R06284, EC 2.5.1.62). Catalysed by chlorophyll/bacteriochlorophyll a synthase: 104000955, 135624755.
Chlorophyllide <=> 7(1)-Hydroxychlorophyllide a. Chlorophyllide + Oxygen + NADPH + H+ <=> 7(1)-Hydroxychlorophyllide a + H2O + NADP+ (R08203, EC 1.14.13.122). Catalysed by chlorophyllide a oxygenase: 103988166, 103989081.
7(1)-Hydroxychlorophyllide a <=> Chlorophyllide b. 7(1)-Hydroxychlorophyllide a + Oxygen + NADPH + H+ <=> Chlorophyllide b + 2 H2O + NADP+ (R08204, EC 1.14.13.122). Catalysed by chlorophyllide a oxygenase: 103988166, 103989081.
Chlorophyllide b <=> Chlorophyll b. Chlorophyllide b + Phytyl diphosphate <=> Chlorophyll b + Diphosphate (R09067, EC 2.5.1.62). Catalysed by chlorophyll/bacteriochlorophyll a synthase: 104000955, 135624755.
Chlorophyll b <=> 7(1)-Hydroxychlorophyll a. 7(1)-Hydroxychlorophyll a + NAD+ <=> Chlorophyll b + NADH + H+ (R09069, EC 1.1.1.294). Catalysed by chlorophyll(ide) b reductase: 103969283, 103970933, 103991357.
7(1)-Hydroxychlorophyll a <=> Chlorophyll a. 7(1)-Hydroxychlorophyll a + 2 Reduced ferredoxin + 2 H+ <=> Chlorophyll a + 2 Oxidized ferredoxin + H2O (R09071, EC 1.17.7.2). Catalysed by 7-hydroxymethyl chlorophyll a reductase: 103973012, 135581412.
Chlorophyll b <=> 7(1)-Hydroxychlorophyll a. 7(1)-Hydroxychlorophyll a + NADP+ <=> Chlorophyll b + NADPH + H+ (R09070, EC 1.1.1.294). Catalysed by chlorophyll(ide) b reductase: 103969283, 103970933, 103991357.
Chlorophyllide b <=> Chlorophyll b. Chlorophyll b + H2O <=> Chlorophyllide b + Phytol (R09068, EC 3.1.1.14). Catalysed by chlorophyllase: 103978829.
7(1)-Hydroxychlorophyllide a <=> Chlorophyllide b. 7(1)-Hydroxychlorophyllide a + NAD+ <=> Chlorophyllide b + NADH + H+ (R08914, EC 1.1.1.294). Catalysed by chlorophyll(ide) b reductase: 103969283, 103970933, 103991357.
7(1)-Hydroxychlorophyllide a <=> Chlorophyllide b. 7(1)-Hydroxychlorophyllide a + NADP+ <=> Chlorophyllide b + NADPH + H+ (R08915, EC 1.1.1.294). Catalysed by chlorophyll(ide) b reductase: 103969283, 103970933, 103991357.
Chlorophyllide <=> Pheophorbide a. Chlorophyllide + 2 H+ <=> Pheophorbide a + Magnesium cation (R09033, EC 4.99.1.10). Catalysed by magnesium dechelatase: 103971055, 103973357, 103979345, 103993530.
Pheophorbide a <=> Red chlorophyll catabolite. Pheophorbide a + 2 Reduced ferredoxin + 2 H+ + Oxygen <=> Red chlorophyll catabolite + 2 Oxidized ferredoxin (R08921, EC 1.14.15.17). Catalysed by pheophorbide a oxygenase: 103982755, 135611008.
Bacteriochlorophyllide a <=> Geranylgeranyl bacteriochlorophyllide a. Geranylgeranyl diphosphate + Bacteriochlorophyllide a <=> Geranylgeranyl bacteriochlorophyllide a + Diphosphate (R11514, EC 2.5.1.133). Catalysed by chlorophyll/bacteriochlorophyll a synthase: 104000955, 135624755.
Divinyl chlorophyllide a <=> Divinylprotochlorophyllide. Divinyl chlorophyllide a + NADP+ <=> Divinylprotochlorophyllide + NADPH + H+ (R06286, EC 1.3.1.33). Catalysed by protochlorophyllide reductase: 103970181, 103978249, 103990664.
(-)-Epiafzelechin <=> Pelargonidin. (-)-Epiafzelechin + 2 NADP+ <=> Pelargonidin + 2 NADPH + H+ (R06541, EC 1.3.1.77). Catalysed by anthocyanidin reductase: 103994101, 135618147.
(-)-Epicatechin <=> Cyanidin. (-)-Epicatechin + 2 NADP+ <=> Cyanidin + 2 NADPH + H+ (R06542, EC 1.3.1.77). Catalysed by anthocyanidin reductase: 103994101, 135618147.
Cyanidin <=> Leucocyanidin. Cyanidin + Succinate + CO2 + 2 H2O <=> Leucocyanidin + 2-Oxoglutarate + Oxygen + H+ (R05036, EC 1.14.20.4). Catalysed by anthocyanidin synthase: 103983889, 135612142.
Leucocyanidin <=> Taxifolin. Leucocyanidin + NADP+ <=> Taxifolin + NADPH + H+ (R03636, EC 1.1.1.219). Catalysed by bifunctional dihydroflavonol 4-reductase/flavanone 4-reductase: 103979760, 103981125, 103982813.
Leucocyanidin <=> Taxifolin. Leucocyanidin + 2-Oxoglutarate + Oxygen <=> Taxifolin + Succinate + CO2 + H2O (R05723, EC 1.14.20.4). Catalysed by anthocyanidin synthase: 103983889, 135612142.
Leucocyanidin <=> (+)-Catechin. Leucocyanidin + NADPH + H+ <=> (+)-Catechin + NADP+ + H2O (R06532, EC 1.17.1.3). Catalysed by leucoanthocyanidin reductase: 103974395.
Cyanidin <=> Cyanidin 3-O-glucoside. Cyanidin + UDP-glucose <=> Cyanidin 3-O-glucoside + UDP (R06535, EC 2.4.1.115). Catalysed by anthocyanidin 3-O-glucosyltransferase: 103969068, 103969873, 103975050, 103976895, 108953348.
(-)-Epigallocatechin <=> Delphinidin. (-)-Epigallocatechin + 2 NADP+ <=> Delphinidin + 2 NADPH + H+ (R06543, EC 1.3.1.77). Catalysed by anthocyanidin reductase: 103994101, 135618147.
Delphinidin <=> Leucodelphinidin. Delphinidin + Succinate + CO2 + 2 H2O <=> Leucodelphinidin + 2-Oxoglutarate + Oxygen + H+ (R05037, EC 1.14.20.4). Catalysed by anthocyanidin synthase: 103983889, 135612142.
Leucodelphinidin <=> Dihydromyricetin. Leucodelphinidin + NADP+ <=> Dihydromyricetin + NADPH + H+ (R05038, EC 1.1.1.219). Catalysed by bifunctional dihydroflavonol 4-reductase/flavanone 4-reductase: 103979760, 103981125, 103982813.
Leucodelphinidin <=> (+)-Gallocatechin. Leucodelphinidin + NADPH + H+ <=> (+)-Gallocatechin + NADP+ + H2O (R06533, EC 1.17.1.3). Catalysed by leucoanthocyanidin reductase: 103974395.
Delphinidin <=> Delphinidin 3-O-glucoside. Delphinidin + UDP-glucose <=> Delphinidin 3-O-glucoside + UDP (R06536, EC 2.4.1.115). Catalysed by anthocyanidin 3-O-glucosyltransferase: 103969068, 103969873, 103975050, 103976895, 108953348.
Lathosterol <=> 7-Dehydrocholesterol. Lathosterol + 2 Ferrocytochrome b5 + Oxygen + 2 H+ <=> 7-Dehydrocholesterol + 2 Ferricytochrome b5 + 2 H2O (R07215, EC 1.14.19.20). Catalysed by Delta7-sterol 5-desaturase: 103968710, 103977203, 103987407, 103987803.
1,7-Dimethylxanthine <=> 1,7-Dimethyluric acid. 1,7-Dimethylxanthine + Oxygen + H2O <=> 1,7-Dimethyluric acid + Hydrogen peroxide (R07977, EC 1.17.3.2). Catalysed by xanthine dehydrogenase/oxidase: 103989027.
Primary fluorescent chlorophyll catabolite <=> Red chlorophyll catabolite. Primary fluorescent chlorophyll catabolite + 2 Oxidized ferredoxin <=> Red chlorophyll catabolite + 2 Reduced ferredoxin + 2 H+ (R09032, EC 1.3.7.12). Catalysed by red chlorophyll catabolite reductase: 103999342.
Long-chain aldehyde <=> Alkane. Long-chain aldehyde <=> Alkane + CO (R09466, EC 4.1.99.5). Catalysed by aldehyde decarbonylase: 103971700, 103992720.
(2E,6E)-Farnesol <=> trans,trans-Farnesyl phosphate. (2E,6E)-Farnesol + CTP <=> trans,trans-Farnesyl phosphate + CDP (R09849, EC 2.7.1.216). Catalysed by farnesol kinase: 103999851.
(+)-Secoisolariciresinol <=> (-)-Lariciresinol. (+)-Secoisolariciresinol + NADP+ <=> (-)-Lariciresinol + NADPH + H+ (R10228, EC 1.23.1.4). Catalysed by pinoresinol/lariciresinol reductase: 103981518.
(-)-Lariciresinol <=> (-)-Pinoresinol. (-)-Lariciresinol + NADP+ <=> (-)-Pinoresinol + NADPH + H+ (R10227, EC 1.23.1.3). Catalysed by pinoresinol/lariciresinol reductase: 103981518.
(2E,6E)-Farnesol <=> 2-trans,6-trans-Farnesal. (2E,6E)-Farnesol + NAD+ <=> 2-trans,6-trans-Farnesal + NADH + H+ (R10412, EC 1.1.1.354). Catalysed by NAD+-dependent farnesol dehydrogenase: 103971350, 135626242.
Very-long-chain (3R)-3-hydroxyacyl-CoA <=> Very-long-chain 3-oxoacyl-CoA. Very-long-chain (3R)-3-hydroxyacyl-CoA + NADP+ <=> Very-long-chain 3-oxoacyl-CoA + NADPH + H+ (R10826, EC 1.1.1.330). Catalysed by 17beta-estradiol 17-dehydrogenase / very-long-chain 3-oxoacyl-CoA reductase: 103973061, 103978522, 103999942.
Very-long-chain (3R)-3-hydroxyacyl-CoA <=> Very-long-chain trans-2,3-dehydroacyl-CoA. Very-long-chain (3R)-3-hydroxyacyl-CoA <=> Very-long-chain trans-2,3-dehydroacyl-CoA + H2O (R10827, EC 4.2.1.134). Catalysed by very-long-chain (3R)-3-hydroxyacyl-CoA dehydratase: 103968992, 103975400, 103991715.
Very-long-chain trans-2,3-dehydroacyl-CoA <=> Very-long-chain acyl-CoA. Very-long-chain acyl-CoA + NADP+ <=> Very-long-chain trans-2,3-dehydroacyl-CoA + NADPH + H+ (R10828, EC 1.3.1.93). Catalysed by very-long-chain enoyl-CoA reductase: 103969301, 103987000.
Bacteriochlorophyll a <=> Geranylgeranyl bacteriochlorophyllide a. Bacteriochlorophyll a + 3 NADP+ <=> Geranylgeranyl bacteriochlorophyllide a + 3 NADPH + 3 H+ (R11226, EC 1.3.1.111). Catalysed by geranylgeranyl diphosphate/geranylgeranyl-bacteriochlorophyllide a reductase: 103989643, 103996389.
Dihydro-4-coumaroyl-CoA <=> Phloretin. Dihydro-4-coumaroyl-CoA + 3 Malonyl-CoA <=> Phloretin + 4 CoA + 3 CO2 (R12117, EC 2.3.1.74). Catalysed by chalcone synthase: 103968786, 103968787, 103968788, 103968789, 103968790, 103972472, 103977235, 103986053, 103987271, 103987272, 103987346, 103987502, 103987972, 104000649, 104000773, 108952404.
9-Hydroxy-12-oxo-10(E),15(Z)-octadecadienoic acid <=> 9-Hydroxy-12-oxo-15(Z)-octadecenoic acid. 9-Hydroxy-12-oxo-10(E),15(Z)-octadecadienoic acid + NADPH + H+ <=> 9-Hydroxy-12-oxo-15(Z)-octadecenoic acid + NADP+ (R12141, EC 1.3.1.-). Catalysed by chloroplastic oxoene reductase: 103970723, 103973233, 103973240, 103973922, 103989258.
UDP-glucose <=> D-Glucose 1-phosphate. UDP-glucose + H2O <=> UMP + D-Glucose 1-phosphate (R00287, EC 3.6.1.9). Catalysed by ectonucleotide pyrophosphatase/phosphodiesterase family member 1/3: 103968839.
UDP-glucose <=> D-Glucose 1-phosphate. UTP + D-Glucose 1-phosphate <=> Diphosphate + UDP-glucose (R00289, EC 2.7.7.64, 2.7.7.9). Catalysed by UTP--glucose-1-phosphate uridylyltransferase: 103978691, MWUGPA (103998808); UDP-sugar pyrophosphorylase: 103985547, 103997892.
UDP-glucose <=> Amylose. UDP-glucose + Amylose <=> UDP + Amylose (R00292, EC 2.4.1.242). Catalysed by granule-bound starch synthase: GBSSI-2, 103996709, GBSSI-4.
D-Fructose <=> D-Fructose 6-phosphate. ATP + D-Fructose <=> ADP + D-Fructose 6-phosphate (R00760, EC 2.7.1.1, 2.7.1.4). Catalysed by hexokinase: 103970509, 103974858, 103978458, 103979715, 103988247, 103988590, 103989133, 103995938, 103996098; fructokinase: 103968425, 103970741, 103971118, 103971853, 103972823, 103979168, 103981792, 103984047, 103987645, 103988130.
UDP-glucose <=> Sucrose 6'-phosphate. UDP-glucose + D-Fructose 6-phosphate <=> UDP + Sucrose 6'-phosphate (R00766, EC 2.4.1.14). Catalysed by sucrose-phosphate synthase: 103980733, SPS (103981780), 103988055, 103998686.
Sucrose 6'-phosphate <=> Sucrose. Sucrose 6'-phosphate + H2O <=> Sucrose + Orthophosphate (R00805, EC 3.1.3.24). Catalysed by sucrose-6-phosphatase: 103971455, 103993085.
Sucrose <=> D-Fructose. Sucrose + H2O <=> D-Fructose + D-Glucose (R00801, EC 3.2.1.20, 3.2.1.26). Catalysed by alpha-glucosidase: 103972433, 103979031; beta-fructofuranosidase: INV-V (103972079), 103975097, 103982385, 103985724, 103987700.
Sucrose <=> UDP-glucose. UDP-glucose + D-Fructose <=> UDP + Sucrose (R00806, EC 2.4.1.13). Catalysed by sucrose synthase: 103968600, 103976736, 103977164, 103977647, 103978224, 103987501, 103992334, 103995302, 103998528.
UDP-glucose <=> alpha,alpha'-Trehalose 6-phosphate. UDP-glucose + alpha-D-Glucose 6-phosphate <=> UDP + alpha,alpha'-Trehalose 6-phosphate (R02737, EC 2.4.1.15). Catalysed by trehalose 6-phosphate synthase/phosphatase: 103969073, 103976901, 103977461, 103977587, 103985314, 103988415, 103989119, 103991384, 103991946, 103993017, 103994487, 103995202, 103996085, 103997029, 103997038, 103998036, 104000987.
alpha,alpha'-Trehalose 6-phosphate <=> alpha,alpha-Trehalose. alpha,alpha'-Trehalose 6-phosphate + H2O <=> alpha,alpha-Trehalose + Orthophosphate (R02778, EC 3.1.3.12). Catalysed by trehalose 6-phosphate phosphatase: 103968641, 103969123, 103974100, 103974732, 103975518, 103976711, 103977189, 103980322, 103982805, 103982842, 103984858, 103985007, 103985726, 103986087, 103988404, 103989482, 103991428, 103997768, 103999830; trehalose 6-phosphate synthase/phosphatase: 103969073, 103976901, 103977461, 103977587, 103985314, 103988415, 103989119, 103991384, 103991946, 103993017, 103994487, 103995202, 103996085, 103997029, 103997038, 103998036, 104000987.
Links UDP-glucose and UDP-6-sulfoquinovose. UDP-glucose + Sulfite <=> UDP-6-sulfoquinovose + H2O (R05775, EC 3.13.1.1). Catalysed by UDP-sulfoquinovose synthase: 104000603, 135624728.
(S)-3-Methyl-2-oxopentanoic acid + Enzyme N6-(lipoyl)lysine <=> [Dihydrolipoyllysine-residue (2-methylpropanoyl)transferase] S-(2-methylbutanoyl)dihydrolipoyllysine + CO2 (R04225, EC 1.2.4.4). Catalysed by 2-oxoisovalerate dehydrogenase E1 component subunit alpha: 103979408, 135607876; 2-oxoisovalerate dehydrogenase E1 component subunit beta: 103995099.
Prephytoene diphosphate <=> all-trans-Phytoene + Diphosphate (R07270, EC 2.5.1.32). Catalysed by 15-cis-phytoene synthase: PSY1, 103989587, 103997319.
Episterol + 2 Ferrocytochrome b5 + Oxygen + 2 H+ <=> 5,7,24(28)-Ergostatrienol + 2 Ferricytochrome b5 + 2 H2O (R07505). Catalysed by Delta7-sterol 5-desaturase: 103968710, 103977203, 103987407, 103987803.
Enzyme N6-(dihydrolipoyl)lysine + NAD+ <=> Enzyme N6-(lipoyl)lysine + NADH + H+ (R07618, EC 1.8.1.4). Catalysed by dihydrolipoyl dehydrogenase: 103969606, 103971435, 103978010, 103995590, 135598635, 135607318, 135626359.

Other genes on the map
103969489: pyruvate, phosphate dikinase 2 [K01006; EC 2.7.9.1]
103978884: pyruvate, phosphate dikinase 2-like [K01006; EC 2.7.9.1]
103986249: pyruvate, phosphate dikinase, chloroplastic-like [K01006; EC 2.7.9.1]
103972345: pyruvate decarboxylase 1-like [K01568; EC 4.1.1.1]
103972888: pyruvate decarboxylase 1-like [K01568; EC 4.1.1.1]
103973721: pyruvate decarboxylase 1 [K01568; EC 4.1.1.1]
103977807: pyruvate decarboxylase 1 [K01568; EC 4.1.1.1]
103984175: pyruvate decarboxylase 2 [K01568; EC 4.1.1.1]
103986187: pyruvate decarboxylase 1-like [K01568; EC 4.1.1.1]
103988499: N-carbamoylputrescine amidase [K12251; EC 3.5.1.53]
135615090: N-carbamoylputrescine amidase [K12251; EC 3.5.1.53]
103969461: cytochrome P450 734A6-like [K15639; EC 1.14.-.-]
103975323: cytochrome P450 734A6-like [K15639; EC 1.14.-.-]
103986592: cytochrome P450 734A6-like [K15639; EC 1.14.-.-]
103988236: cytochrome P450 734A6-like [K15639; EC 1.14.-.-]
103991557: cytochrome P450 734A6-like [K15639; EC 1.14.-.-]
103968846: cytochrome P450 711A1 [K20771; EC 1.14.-.-]
103991229: cytochrome P450 711A1-like [K20771; EC 1.14.-.-]
103981974: gamma-glutamyl peptidase 5-like [K22314; EC 3.4.19.16]
103985479: gamma-glutamyl peptidase 5-like [K22314; EC 3.4.19.16]
103989430: gamma-glutamyl peptidase 5 [K22314; EC 3.4.19.16]
103994631: gamma-glutamyl peptidase 5 [K22314; EC 3.4.19.16]
103999020: gamma-glutamyl peptidase 5-like [K22314; EC 3.4.19.16]

Name of this pathway: Biosynthesis of secondary metabolites - Musa acuminata (dessert banana)
KEGG pathway mus01110

Modules complete in this genome
Lysine biosynthesis, DAP aminotransferase pathway, aspartate => lysine (M00527)
Tocopherol/tocotorienol biosynthesis, homogentisate + phytyl/geranylgeranyl-PP => tocopherol/tocotorienol (M00112)
Jasmonic acid biosynthesis (M00113)
Valine/isoleucine biosynthesis, pyruvate => valine / 2-oxobutanoate => isoleucine (M00019)
Cysteine biosynthesis, serine => cysteine (M00021)
Shikimate pathway, phosphoenolpyruvate + erythrose-4P => chorismate (M00022)
Tryptophan biosynthesis, chorismate => tryptophan (M00023)
Riboflavin biosynthesis, plants and bacteria, GTP => riboflavin/FMN/FAD (M00125)
Ethylene biosynthesis, methionine => ethylene (M00368)
C10-C20 isoprenoid biosynthesis, bacteria (M00364)
C10-C20 isoprenoid biosynthesis, plants (M00366)
Tyrosine biosynthesis, chorismate => arogenate => tyrosine (M00040)
Flavanone biosynthesis, phenylalanine => naringenin (M00137)
Flavonoid biosynthesis, naringenin => pelargonidin (M00138)
Monolignol biosynthesis, phenylalanine/tyrosine => monolignol (M00039)
Castasterone biosynthesis, plants, campesterol => castasterone (M00371)
Glyoxylate cycle (M00012)
Abscisic acid biosynthesis, plants, 9'-cis-neoxanthin/9-cis-violaxanthin => abscisic acid (M00372)
Ascorbate biosynthesis, plants, fructose-6P => ascorbate (M00114)
Threonine biosynthesis, aspartate => homoserine => threonine (M00018)
Heme biosynthesis, plants and bacteria, glutamate => heme (M00121)
C5 isoprenoid biosynthesis, mevalonate pathway (M00095)
C5 isoprenoid biosynthesis, non-mevalonate pathway (M00096)
Lycopene biosynthesis, geranylgeranyl-PP => lycopene (M00097)
Photorespiration (M00532)
Leucine biosynthesis, 2-oxoisovalerate => 2-oxoisocaproate (M00432)
Phenylalanine biosynthesis, chorismate => arogenate => phenylalanine (M00910)
Gibberellin A12 biosynthesis, plants, GAPP => GA12 (M00927)
Phytosterol biosynthesis, squalene 2,3-epoxide => campesterol/sitosterol (M00917)
Phylloquinone biosynthesis, chorismate (+ phytyl-PP) => phylloquinol (M00932)
Plastoquinone biosynthesis, homogentisate + solanesyl-PP => plastoquinol (M00933)
Melatonin biosynthesis, plants, tryptophan => serotonin => melatonin (M00936)
Gibberellin A4/A1 biosynthesis, plants, GA12/GA53 => GA4/GA1 (M00928)
Lutein biosynthesis, plants, lycopene => lutein (M01040)
Xanthophyll cycle (M01046)
Zeaxanthin biosynthesis, lycopene => beta-carotene => zeaxanthin (M01045)
